# Cardiolipin Biosynthesis CL(22:5(4Z,7Z,10Z,13Z,16Z)/18:2(9Z,12Z)/22:5(4Z,7Z,10Z,13Z,16Z)/14:0) (SMP0325406)

Organism: Mus musculus
Category: Metabolite Pathway / Metabolic

## Summary
Cardiolipin (CL) is an important component of the inner mitochondrial membrane where it constitutes about 20% of the total lipid composition. It is essential for the optimal function of numerous enzymes that are involved in mitochondrial energy metabolism (Wikipedia). Cardiolipin biosynthesis occurs mainly in the mitochondria, but there also exists an alternative synthesis route for CDP-diacylglycerol that takes place in the endoplasmic reticulum. This second route may supplement this pathway. All membrane-localized enzymes are coloured dark green in the image. First, dihydroxyacetone phosphate (or glycerone phosphate) from glycolysis is used by the cytosolic enzyme glycerol-3-phosphate dehydrogenase [NAD(+)] to synthesize sn-glycerol 3-phosphate. Second, the mitochondrial outer membrane enzyme glycerol-3-phosphate acyltransferase esterifies an acyl-group to the sn-1 position of sn-glycerol 3-phosphate to form 1-acyl-sn-glycerol 3-phosphate (lysophosphatidic acid or LPA). Third, the enzyme 1-acyl-sn-glycerol-3-phosphate acyltransferase converts LPA into phosphatidic acid (PA or 1,2-diacyl-sn-glycerol 3-phosphate) by esterifying an acyl-group to the sn-2 position of the glycerol backbone. PA is then transferred to the inner mitochondrial membrane to continue cardiolipin synthesis. Fourth, magnesium-dependent phosphatidate cytidylyltransferase catalyzes the conversion of PA into CDP-diacylglycerol. Fifth, CDP-diacylglycerol--glycerol-3-phosphate 3-phosphatidyltransferase synthesizes phosphatidylglycerophosphate (PGP). Sixth, phosphatidylglycerophosphatase and protein-tyrosine phosphatase dephosphorylates PGP to form phosphatidylglycerol (PG). Last, cardiolipin synthase catalyzes the synthesis of cardiolipin by transferring a phosphatidyl group from a second CDP-diacylglycerol to PG. It requires a divalent metal cation cofactor.

## References
PMID 3027100, PMID 3755721, PMID 3015943, PMID 1721057, PMID 16682971, PMID 16141072